# Microbial metabolism in diverse environments - Pectobacterium brasiliense (part 2 of 2)
KEGG pathway pbra01120
Organism: Pectobacterium brasiliense (Prokaryotes > Bacteria > Enterobacteria > Pectobacterium)
Derived from the reference map by orthology, which does not show that the pathway is active here.

Further reactions
- 2-Oxoglutarate <=> Succinyl-CoA. 2-Oxoglutarate + CoA + NAD+ <=> Succinyl-CoA + CO2 + NADH + H+ (R08549, EC 1.2.1.105). Catalysed by 2-oxoglutarate dehydrogenase E1 component: B5S52_15345; dihydrolipoyl dehydrogenase: B5S52_03675; 2-oxoglutarate dehydrogenase E2 component (dihydrolipoamide succinyltransferase): B5S52_15340.
- 4-Aminobutanoate <=> Succinate semialdehyde. 4-Aminobutanoate + 2-Oxoglutarate <=> Succinate semialdehyde + L-Glutamate (R01648, EC 2.6.1.19). Catalysed by 4-aminobutyrate aminotransferase: B5S52_10505.
- L-Glutamate <=> L-Glutamyl-tRNA(Glu). tRNA(Glu) + L-Glutamate + ATP <=> L-Glutamyl-tRNA(Glu) + Diphosphate + AMP (R05578, EC 6.1.1.17). Catalysed by glutamyl-tRNA synthetase: B5S52_06180.
- L-Glutamyl-tRNA(Glu) <=> (S)-4-Amino-5-oxopentanoate. L-Glutamyl-tRNA(Glu) + NADPH + H+ <=> (S)-4-Amino-5-oxopentanoate + tRNA(Glu) + NADP+ (R04109, EC 1.2.1.70). Catalysed by glutamyl-tRNA reductase: B5S52_11160.
- (S)-4-Amino-5-oxopentanoate <=> 5-Aminolevulinate. 5-Aminolevulinate <=> (S)-4-Amino-5-oxopentanoate (R02272, EC 5.4.3.8). Catalysed by glutamate-1-semialdehyde 2,1-aminomutase: B5S52_06070.
- 5-Aminolevulinate <=> Porphobilinogen. 2 5-Aminolevulinate <=> Porphobilinogen + 2 H2O (R00036, EC 4.2.1.24). Catalysed by porphobilinogen synthase: B5S52_20900.
- Porphobilinogen <=> Hydroxymethylbilane. 4 Porphobilinogen + H2O <=> Hydroxymethylbilane + 4 Ammonia (R00084, EC 2.5.1.61). Catalysed by hydroxymethylbilane synthase: B5S52_01285.
- Hydroxymethylbilane <=> Uroporphyrinogen III. Hydroxymethylbilane <=> Uroporphyrinogen III + H2O (R03165, EC 4.2.1.75). Catalysed by uroporphyrinogen-III synthase: B5S52_01280.
- Uroporphyrinogen III <=> Precorrin 2. 2 S-Adenosyl-L-methionine + Uroporphyrinogen III <=> 2 S-Adenosyl-L-homocysteine + Precorrin 2 (R03194, EC 2.1.1.107). Catalysed by uroporphyrin-III C-methyltransferase / precorrin-2 dehydrogenase / sirohydrochlorin ferrochelatase: B5S52_01845, B5S52_04870; uroporphyrin-III C-methyltransferase: B5S52_07890; uroporphyrin-III C-methyltransferase: B5S52_01275.
- Precorrin 2 <=> Sirohydrochlorin. Precorrin 2 + NAD+ <=> Sirohydrochlorin + NADH + H+ (R03947, EC 1.3.1.76). Catalysed by uroporphyrin-III C-methyltransferase / precorrin-2 dehydrogenase / sirohydrochlorin ferrochelatase: B5S52_01845, B5S52_04870.
- Isocitrate <=> Glyoxylate. Isocitrate <=> Succinate + Glyoxylate (R00479, EC 4.1.3.1). Catalysed by isocitrate/methylisocitrate lyase: B5S52_02615.
- 3-Phospho-D-glycerate <=> 3-Phosphonooxypyruvate. 3-Phospho-D-glycerate + NAD+ <=> 3-Phosphonooxypyruvate + NADH + H+ (R01513, EC 1.1.1.95). Catalysed by D-3-phosphoglycerate dehydrogenase / 2-oxoglutarate reductase: B5S52_03065, B5S52_07935.
- Glycerone phosphate <=> Methylglyoxal. Glycerone phosphate <=> Methylglyoxal + Orthophosphate (R01016, EC 4.2.3.3). Catalysed by methylglyoxal synthase: B5S52_08645.
- D-Ribose 5-phosphate <=> 5-Phospho-alpha-D-ribose 1-diphosphate. ATP + D-Ribose 5-phosphate <=> AMP + 5-Phospho-alpha-D-ribose 1-diphosphate (R01049, EC 2.7.6.1). Catalysed by ribose-phosphate pyrophosphokinase: B5S52_11145.
- D-Lysine <=> 6-Amino-2-oxohexanoate. D-Lysine + 2-Oxo acid <=> 6-Amino-2-oxohexanoate + D-Amino acid (R02851, EC 2.6.1.21). Catalysed by D-alanine transaminase: B5S52_07130.
- L-Serine <=> O-Acetyl-L-serine. L-Serine + Acetyl-CoA <=> O-Acetyl-L-serine + CoA (R00586, EC 2.3.1.30). Catalysed by serine O-acetyltransferase: B5S52_21045.
- Hydrogen sulfide + O-Acetyl-L-serine <=> Acetate + L-Cysteine. O-Acetyl-L-serine + Hydrogen sulfide <=> L-Cysteine + Acetate (R00897, EC 2.5.1.47). Catalysed by cysteine synthase: B5S52_16240, B5S52_17685.
- L-Serine <=> 5,10-Methylenetetrahydromethanopterin. L-Serine + 5,6,7,8-Tetrahydromethanopterin <=> 5,10-Methylenetetrahydromethanopterin + Glycine + H2O (R09099, EC 2.1.2.1). Catalysed by glycine hydroxymethyltransferase: glyA, B5S52_06400.
- 2-Phospho-D-glycerate <=> 3-Phospho-D-glycerate (R01518, EC 5.4.2.11). Catalysed by 2,3-bisphosphoglycerate-dependent phosphoglycerate mutase: gpmA (B5S52_15220); 2,3-bisphosphoglycerate-dependent phosphoglycerate mutase: B5S52_03105.
- alpha-D-Glucose 6-phosphate <=> beta-D-Fructose 6-phosphate (R02740, EC 5.3.1.9). Catalysed by glucose-6-phosphate isomerase: B5S52_02665.
- 4-Hydroxybenzoate <=> Phenol. 4-Hydroxybenzoate <=> Phenol + CO2 (R01238, EC 4.1.1.61). Catalysed by flavin prenyltransferase: B5S52_07540.
- S-(Hydroxymethyl)glutathione <=> S-Formylglutathione. S-(Hydroxymethyl)glutathione + NAD+ <=> S-Formylglutathione + NADH + H+ (R06983, EC 1.1.1.284). Catalysed by S-(hydroxymethyl)glutathione dehydrogenase / alcohol dehydrogenase: B5S52_13370.
- S-Formylglutathione <=> Formate. S-Formylglutathione + H2O <=> Formate + Glutathione (R00527, EC 3.1.2.12). Catalysed by S-formylglutathione hydrolase: B5S52_13375.
- D-Gluconic acid <=> 6-Phospho-D-gluconate. ATP + D-Gluconic acid <=> ADP + 6-Phospho-D-gluconate (R01737, EC 2.7.1.12). Catalysed by gluconokinase: idnK (B5S52_01430).
- D-Gluconic acid <=> 2-Keto-D-gluconic acid. D-Gluconic acid + NADP+ <=> 2-Keto-D-gluconic acid + NADPH + H+ (R01739, EC 1.1.1.215). Catalysed by glyoxylate/hydroxypyruvate/2-ketogluconate reductase: B5S52_21570.
- 2-Dehydro-3-deoxy-D-gluconate <=> (4S)-4,6-Dihydroxy-2,5-dioxohexanoate. 2-Dehydro-3-deoxy-D-gluconate + NAD+ <=> (4S)-4,6-Dihydroxy-2,5-dioxohexanoate + NADH + H+ (R01542, EC 1.1.1.127). Catalysed by 2-dehydro-3-deoxy-D-gluconate 5-dehydrogenase: B5S52_12130.
- L-Aspartate 4-semialdehyde <=> (2S,4S)-4-Hydroxy-2,3,4,5-tetrahydrodipicolinate. L-Aspartate 4-semialdehyde + Pyruvate <=> (2S,4S)-4-Hydroxy-2,3,4,5-tetrahydrodipicolinate + H2O (R10147, EC 4.3.3.7). Catalysed by 4-hydroxy-tetrahydrodipicolinate synthase: B5S52_00105, B5S52_03810, B5S52_15810.
- L-2,4-Diaminobutanoate <=> 1,3-Diaminopropane. L-2,4-Diaminobutanoate <=> 1,3-Diaminopropane + CO2 (R07650, EC 4.1.1.86). Catalysed by L-2,4-diaminobutyrate decarboxylase: B5S52_11355.
- 3-Hydroxypimeloyl-CoA <=> 3-Oxopimeloyl-CoA. 3-Hydroxypimeloyl-CoA + NAD+ <=> 3-Oxopimeloyl-CoA + NADH + H+ (R05305, EC 1.1.1.35). Catalysed by 3-hydroxyacyl-CoA dehydrogenase / enoyl-CoA hydratase / 3-hydroxybutyryl-CoA epimerase: B5S52_07380; 3-hydroxyacyl-CoA dehydrogenase / enoyl-CoA hydratase / 3-hydroxybutyryl-CoA epimerase / enoyl-CoA isomerase: B5S52_20875.
- 3-Oxopimeloyl-CoA <=> Glutaryl-CoA. 3-Oxopimeloyl-CoA + CoA <=> Glutaryl-CoA + Acetyl-CoA (R05586, EC 2.3.1.16). Catalysed by acetyl-CoA acyltransferase: B5S52_07375, B5S52_20880.
- (S)-Allantoin <=> Allantoate. (S)-Allantoin + H2O <=> Allantoate (R02425, EC 3.5.2.5). Catalysed by allantoinase: B5S52_18250.
- Ammonia <=> L-Glutamine. ATP + L-Glutamate + Ammonia <=> ADP + Orthophosphate + L-Glutamine (R00253, EC 6.3.1.2). Catalysed by glutamine synthetase: B5S52_21855.
- Allantoate <=> (S)-Ureidoglycine. Allantoate + H2O <=> (S)-Ureidoglycine + Ammonia + CO2 (R02423, EC 3.5.3.9). Catalysed by allantoate deiminase: B5S52_05170.
- (S)-Allantoin <=> (R)(-)-Allantoin (R03925, EC 5.1.99.3). Catalysed by allantoin racemase: B5S52_18255.
- 3'-Phosphoadenylyl sulfate <=> Adenylyl sulfate. 3'-Phosphoadenylyl sulfate + H2O <=> Adenylyl sulfate + Orthophosphate (R00508, EC 3.1.3.7). Catalysed by 3'(2'), 5'-bisphosphate nucleotidase: B5S52_04550.
- O-Succinyl-L-homoserine + Hydrogen sulfide <=> L-Homocysteine + Succinate (R01288, EC 2.5.1.48). Catalysed by cystathionine gamma-synthase: B5S52_00905.
- Thiosulfate <=> Sulfite. Thiosulfate + Cyanide ion <=> Sulfite + Thiocyanate (R01931, EC 2.8.1.1). Catalysed by thiosulfate/3-mercaptopyruvate sulfurtransferase: B5S52_06515; thiosulfate sulfurtransferase: B5S52_01520.
- D-Glucose 1-phosphate <=> UDP-glucose. UTP + D-Glucose 1-phosphate <=> Diphosphate + UDP-glucose (R00289, EC 2.7.7.9). Catalysed by UTP--glucose-1-phosphate uridylyltransferase: B5S52_11730, B5S52_14930.
- UDP-glucose <=> UDP-glucuronate. UDP-glucose + H2O + 2 NAD+ <=> UDP-glucuronate + 2 NADH + 2 H+ (R00286, EC 1.1.1.22). Catalysed by UDPglucose 6-dehydrogenase: B5S52_07000.
- O-Phospho-L-serine <=> L-Serine. O-Phospho-L-serine + H2O <=> L-Serine + Orthophosphate (R00582, EC 3.1.3.3). Catalysed by phosphoserine phosphatase: B5S52_19400.
- (R)-Lactate <=> Pyruvate. (R)-Lactate + NAD+ <=> Pyruvate + NADH + H+ (R00704, EC 1.1.1.28). Catalysed by D-lactate dehydrogenase: B5S52_10240.
- Ethanol <=> Acetaldehyde. Ethanol + NADP+ <=> Acetaldehyde + NADPH + H+ (R00746, EC 1.1.1.2). Catalysed by alcohol/geraniol dehydrogenase (NADP+): B5S52_06725; alcohol dehydrogenase (NADP+): B5S52_02840.
- Ethanol <=> Acetaldehyde. Ethanol + NAD+ <=> Acetaldehyde + NADH + H+ (R00754, EC 1.1.1.1). Catalysed by S-(hydroxymethyl)glutathione dehydrogenase / alcohol dehydrogenase: B5S52_13370; acetaldehyde dehydrogenase / alcohol dehydrogenase: B5S52_11715.
- D-Fructose 1-phosphate <=> Glycerone phosphate. D-Fructose 1-phosphate <=> Glycerone phosphate + D-Glyceraldehyde (R02568, EC 4.1.2.13). Catalysed by fructose-bisphosphate aldolase, class II: B5S52_03035, B5S52_20140, B5S52_20145.
- D-Glucose 1-phosphate <=> alpha-D-Glucose. D-Glucose 1-phosphate + H2O <=> alpha-D-Glucose + Orthophosphate (R00947, EC 3.1.3.10). Catalysed by glucose-1-phosphatase: B5S52_21845.
- alpha-D-Glucose <=> beta-D-Glucose (R01602, EC 5.1.3.3). Catalysed by aldose 1-epimerase: galM (B5S52_15190).
- beta-D-Glucose <=> beta-D-Glucose 6-phosphate. ATP + beta-D-Glucose <=> ADP + beta-D-Glucose 6-phosphate (R01600, EC 2.7.1.2). Catalysed by glucokinase: B5S52_15125.
- alpha-D-Glucose <=> alpha-D-Glucose 6-phosphate. ATP + alpha-D-Glucose <=> ADP + alpha-D-Glucose 6-phosphate (R01786, EC 2.7.1.2). Catalysed by glucokinase: B5S52_15125.
- D-Glucose 1-phosphate <=> alpha-D-Glucose 6-phosphate (R00959, EC 5.4.2.2). Catalysed by phosphoglucomutase: B5S52_15475.
- Butanal <=> Butanoyl-CoA. Butanal + CoA + NAD+ <=> Butanoyl-CoA + NADH + H+ (R01172, EC 1.2.1.10). Catalysed by acetaldehyde dehydrogenase / alcohol dehydrogenase: B5S52_11715.
- myo-Inositol <=> 2,4,6/3,5-Pentahydroxycyclohexanone. myo-Inositol + NAD+ <=> 2,4,6/3,5-Pentahydroxycyclohexanone + NADH + H+ (R01183, EC 1.1.1.18). Catalysed by myo-inositol 2-dehydrogenase / D-chiro-inositol 1-dehydrogenase: B5S52_14840.
- 2,4,6/3,5-Pentahydroxycyclohexanone <=> 3D-3,5/4-Trihydroxycyclohexane-1,2-dione. 2,4,6/3,5-Pentahydroxycyclohexanone <=> 3D-3,5/4-Trihydroxycyclohexane-1,2-dione + H2O (R02782, EC 4.2.1.44). Catalysed by inosose dehydratase: B5S52_14810.
- 3D-3,5/4-Trihydroxycyclohexane-1,2-dione <=> 5-Deoxy-D-glucuronate. 3D-3,5/4-Trihydroxycyclohexane-1,2-dione + H2O <=> 5-Deoxy-D-glucuronate (R08603, EC 3.7.1.22). Catalysed by 3D-(3,5/4)-trihydroxycyclohexane-1,2-dione acylhydrolase (decyclizing): B5S52_14855.
- 5-Deoxy-D-glucuronate <=> 2-Deoxy-5-keto-D-gluconic acid (R08503, EC 5.3.1.30). Catalysed by 5-deoxy-glucuronate isomerase: B5S52_14805.
- 2-Deoxy-5-keto-D-gluconic acid <=> 2-Deoxy-5-keto-D-gluconic acid 6-phosphate. 2-Deoxy-5-keto-D-gluconic acid + ATP <=> 2-Deoxy-5-keto-D-gluconic acid 6-phosphate + ADP (R05661, EC 2.7.1.92). Catalysed by 5-dehydro-2-deoxygluconokinase: B5S52_14815.
- Benzoyl phosphate <=> Benzoate. Benzoyl phosphate + H2O <=> Benzoate + Orthophosphate (R01421, EC 3.6.1.7). Catalysed by acylphosphatase: B5S52_08665.
- D-Glucuronate <=> D-Fructuronate (R01482, EC 5.3.1.12). Catalysed by glucuronate isomerase: B5S52_18975.
- Pyridoxamine <=> Pyridoxal. Pyridoxamine + H2O + Oxygen <=> Pyridoxal + Ammonia + Hydrogen peroxide (R01710, EC 1.4.3.5). Catalysed by pyridoxamine 5'-phosphate oxidase: B5S52_09880.
- Pyridoxine <=> Pyridoxal. Pyridoxine + Oxygen <=> Pyridoxal + Hydrogen peroxide (R01711, EC 1.4.3.5). Catalysed by pyridoxamine 5'-phosphate oxidase: B5S52_09880.
- L-Homoserine <=> O-Phospho-L-homoserine. ATP + L-Homoserine <=> ADP + O-Phospho-L-homoserine (R01771, EC 2.7.1.39). Catalysed by homoserine kinase: B5S52_03140.
- O-Phospho-L-homoserine <=> L-Threonine. O-Phospho-L-homoserine + H2O <=> L-Threonine + Orthophosphate (R01466, EC 4.2.3.1). Catalysed by threonine synthase: B5S52_03145.
- L-Homoserine <=> L-Aspartate 4-semialdehyde. L-Homoserine + NAD+ <=> L-Aspartate 4-semialdehyde + NADH + H+ (R01773, EC 1.1.1.3). Catalysed by bifunctional aspartokinase / homoserine dehydrogenase 1: B5S52_03135; bifunctional aspartokinase / homoserine dehydrogenase 2: metL.
- L-Homoserine <=> L-Aspartate 4-semialdehyde. L-Homoserine + NADP+ <=> L-Aspartate 4-semialdehyde + NADPH + H+ (R01775, EC 1.1.1.3). Catalysed by bifunctional aspartokinase / homoserine dehydrogenase 1: B5S52_03135; bifunctional aspartokinase / homoserine dehydrogenase 2: metL.
- L-Homoserine <=> O-Succinyl-L-homoserine. Succinyl-CoA + L-Homoserine <=> CoA + O-Succinyl-L-homoserine (R01777, EC 2.3.1.46). Catalysed by homoserine O-acetyltransferase/O-succinyltransferase: B5S52_19870; homoserine O-succinyltransferase/O-acetyltransferase: B5S52_02605.
- Pectin <=> Pectate. Pectin + n H2O <=> n Methanol + Pectate (R02362, EC 3.1.1.11). Catalysed by pectinesterase: B5S52_06380, B5S52_21415.
- Pectate <=> Digalacturonate. Pectate + H2O <=> Digalacturonate + Pectate (R02360, EC 3.2.1.15). Catalysed by polygalacturonase: B5S52_16565.
- Pectate <=> 4-(4-Deoxy-alpha-D-gluc-4-enuronosyl)-D-galacturonate. Pectate <=> 4-(4-Deoxy-alpha-D-gluc-4-enuronosyl)-D-galacturonate + Pectate (R02361, EC 4.2.2.2, 4.2.2.9). Catalysed by pectate lyase: B5S52_01910, B5S52_01915, B5S52_01920, B5S52_07155, B5S52_10850; pectate disaccharide-lyase: B5S52_12135; pectate disaccharide-lyase: B5S52_22085.
- 4-(4-Deoxy-alpha-D-gluc-4-enuronosyl)-D-galacturonate <=> 5-Dehydro-4-deoxy-D-glucuronate. 4-(4-Deoxy-alpha-D-gluc-4-enuronosyl)-D-galacturonate <=> 2 5-Dehydro-4-deoxy-D-glucuronate (R04382, EC 4.2.2.6). Catalysed by oligogalacturonide lyase: B5S52_12255.
- L-Rhamnose <=> L-Rhamnulose (R02437, EC 5.3.1.14). Catalysed by L-rhamnose isomerase: B5S52_19540.
- L-Rhamnulose <=> L-Rhamnulose 1-phosphate. ATP + L-Rhamnulose <=> ADP + L-Rhamnulose 1-phosphate (R03014, EC 2.7.1.5). Catalysed by rhamnulokinase: B5S52_19535.
- L-Rhamnulose 1-phosphate <=> (S)-Lactaldehyde + Glycerone phosphate. L-Rhamnulose 1-phosphate <=> Glycerone phosphate + (S)-Lactaldehyde (R02263, EC 4.1.2.19). Catalysed by rhamnulose-1-phosphate aldolase: B5S52_19545.
- (S)-Lactaldehyde <=> (S)-Lactate. (S)-Lactaldehyde + NAD+ + H2O <=> (S)-Lactate + NADH + H+ (R01446, EC 1.2.1.22). Catalysed by lactaldehyde dehydrogenase / glycolaldehyde dehydrogenase: B5S52_21350.
- D-Mannonate <=> D-Fructuronate. D-Mannonate + NAD+ <=> D-Fructuronate + NADH + H+ (R02454, EC 1.1.1.57). Catalysed by fructuronate reductase: B5S52_17535, B5S52_18060.
- N-Succinyl-LL-2,6-diaminoheptanedioate <=> LL-2,6-Diaminoheptanedioate. N-Succinyl-LL-2,6-diaminoheptanedioate + H2O <=> Succinate + LL-2,6-Diaminoheptanedioate (R02734, EC 3.5.1.18). Catalysed by succinyl-diaminopimelate desuccinylase: B5S52_15760.
- LL-2,6-Diaminoheptanedioate <=> meso-2,6-Diaminoheptanedioate (R02735, EC 5.1.1.7). Catalysed by diaminopimelate epimerase: B5S52_01310.
- meso-2,6-Diaminoheptanedioate <=> L-Lysine. meso-2,6-Diaminoheptanedioate <=> L-Lysine + CO2 (R00451, EC 4.1.1.20). Catalysed by diaminopimelate decarboxylase: B5S52_01675, B5S52_04310.
- Oxamate + Carbamoyl phosphate <=> Oxalureate. Carbamoyl phosphate + Oxamate <=> Orthophosphate + Oxalureate (R02937, EC 2.1.3.5). Catalysed by oxamate carbamoyltransferase: B5S52_05125.
- D-Fructose <=> D-Fructose 1-phosphate. Protein N(pi)-phospho-L-histidine + D-Fructose <=> Protein histidine + D-Fructose 1-phosphate (R03232, EC 2.7.1.202). Catalysed by fructose PTS system EIIA component: B5S52_20125; fructose PTS system EIIB component: B5S52_20130; fructose PTS system EIIBC or EIIC component: B5S52_13435, B5S52_20135.
- 2-Carboxy-2,5-dihydro-5-oxofuran-2-acetate <=> 2-Oxo-2,3-dihydrofuran-5-acetate. 2-Carboxy-2,5-dihydro-5-oxofuran-2-acetate <=> 2-Oxo-2,3-dihydrofuran-5-acetate + CO2 (R03470, EC 4.1.1.44). Catalysed by 4-carboxymuconolactone decarboxylase: B5S52_18545.
- D-Allose 6-phosphate <=> D-Allulose 6-phosphate (R09030, EC 5.3.1.6). Catalysed by ribose 5-phosphate isomerase B: B5S52_17830.
- Geraniol <=> Geranial. Geraniol + NADP+ <=> Geranial + NADPH + H+ (R03581, EC 1.1.1.183). Catalysed by alcohol/geraniol dehydrogenase (NADP+): B5S52_06725.
- 7-Methyl-3-oxo-6-octenoyl-CoA <=> 5-Methylhex-4-enoyl-CoA + Acetyl-CoA. 7-Methyl-3-oxo-6-octenoyl-CoA + CoA <=> 5-Methylhex-4-enoyl-CoA + Acetyl-CoA (R08091, EC 2.3.1.16). Catalysed by acetyl-CoA acyltransferase: B5S52_07375, B5S52_20880.
- (2E)-5-Methylhexa-2,4-dienoyl-CoA <=> 3-Hydroxy-5-methylhex-4-enoyl-CoA. (2E)-5-Methylhexa-2,4-dienoyl-CoA + H2O <=> 3-Hydroxy-5-methylhex-4-enoyl-CoA (R08093, EC 4.2.1.17). Catalysed by 3-hydroxyacyl-CoA dehydrogenase / enoyl-CoA hydratase / 3-hydroxybutyryl-CoA epimerase: B5S52_07380; 3-hydroxyacyl-CoA dehydrogenase / enoyl-CoA hydratase / 3-hydroxybutyryl-CoA epimerase / enoyl-CoA isomerase: B5S52_20875.
- 3-Hydroxy-5-methylhex-4-enoyl-CoA <=> 5-Methyl-3-oxo-4-hexenoyl-CoA. 3-Hydroxy-5-methylhex-4-enoyl-CoA + NAD+ <=> 5-Methyl-3-oxo-4-hexenoyl-CoA + NADH + H+ (R08094, EC 1.1.1.35). Catalysed by 3-hydroxyacyl-CoA dehydrogenase / enoyl-CoA hydratase / 3-hydroxybutyryl-CoA epimerase: B5S52_07380; 3-hydroxyacyl-CoA dehydrogenase / enoyl-CoA hydratase / 3-hydroxybutyryl-CoA epimerase / enoyl-CoA isomerase: B5S52_20875.
- 5-Methyl-3-oxo-4-hexenoyl-CoA <=> 3-Methylcrotonyl-CoA. 5-Methyl-3-oxo-4-hexenoyl-CoA + CoA <=> 3-Methylcrotonyl-CoA + Acetyl-CoA (R08095, EC 2.3.1.16). Catalysed by acetyl-CoA acyltransferase: B5S52_07375, B5S52_20880.
- O-Phospho-L-serine <=> 3-Phosphonooxypyruvate. O-Phospho-L-serine + 2-Oxoglutarate <=> 3-Phosphonooxypyruvate + L-Glutamate (R04173, EC 2.6.1.52). Catalysed by phosphoserine aminotransferase: B5S52_13030.
- 2,3,4,5-Tetrahydrodipicolinate <=> (2S,4S)-4-Hydroxy-2,3,4,5-tetrahydrodipicolinate. 2,3,4,5-Tetrahydrodipicolinate + NAD+ + H2O <=> (2S,4S)-4-Hydroxy-2,3,4,5-tetrahydrodipicolinate + NADH + H+ (R04198, EC 1.17.1.8). Catalysed by 4-hydroxy-tetrahydrodipicolinate reductase: B5S52_03230.
- 2,3,4,5-Tetrahydrodipicolinate <=> (2S,4S)-4-Hydroxy-2,3,4,5-tetrahydrodipicolinate. 2,3,4,5-Tetrahydrodipicolinate + NADP+ + H2O <=> (2S,4S)-4-Hydroxy-2,3,4,5-tetrahydrodipicolinate + NADPH + H+ (R04199, EC 1.17.1.8). Catalysed by 4-hydroxy-tetrahydrodipicolinate reductase: B5S52_03230.
- Protoanemonin <=> cis-Acetylacrylate. Protoanemonin + H2O <=> cis-Acetylacrylate (R05510, EC 3.1.1.45). Catalysed by carboxymethylenebutenolidase: B5S52_20995.
- 2,3,4,5-Tetrahydrodipicolinate <=> N-Succinyl-2-L-amino-6-oxoheptanedioate. Succinyl-CoA + 2,3,4,5-Tetrahydrodipicolinate + H2O <=> CoA + N-Succinyl-2-L-amino-6-oxoheptanedioate (R04365, EC 2.3.1.117). Catalysed by 2,3,4,5-tetrahydropyridine-2,6-dicarboxylate N-succinyltransferase: B5S52_16830.
- N-Succinyl-LL-2,6-diaminoheptanedioate <=> N-Succinyl-2-L-amino-6-oxoheptanedioate. N-Succinyl-LL-2,6-diaminoheptanedioate + 2-Oxoglutarate <=> N-Succinyl-2-L-amino-6-oxoheptanedioate + L-Glutamate (R04475, EC 2.6.1.17). Catalysed by acetylornithine/N-succinyldiaminopimelate aminotransferase: B5S52_01960.
- cis-4-Carboxymethylenebut-2-en-4-olide <=> 2-Maleylacetate. cis-4-Carboxymethylenebut-2-en-4-olide + H2O <=> 2-Maleylacetate (R03893, EC 3.1.1.45). Catalysed by carboxymethylenebutenolidase: B5S52_20995.
- Chloroacetic acid <=> Glycolate. Chloroacetic acid + H2O <=> Glycolate + Hydrochloric acid (R05287, EC 3.8.1.2). Catalysed by 2-haloacid dehalogenase: B5S52_02800.
- trans-3-Chloro-2-propene-1-ol <=> trans-3-Chloroallyl aldehyde. trans-3-Chloro-2-propene-1-ol + NAD+ <=> trans-3-Chloroallyl aldehyde + NADH + H+ (R05233, EC 1.1.1.1). Catalysed by S-(hydroxymethyl)glutathione dehydrogenase / alcohol dehydrogenase: B5S52_13370; acetaldehyde dehydrogenase / alcohol dehydrogenase: B5S52_11715.
- cis-3-Chloro-2-propene-1-ol <=> cis-3-Chloroallyl aldehyde. cis-3-Chloro-2-propene-1-ol + NAD+ <=> cis-3-Chloroallyl aldehyde + NADH + H+ (R05234, EC 1.1.1.1). Catalysed by S-(hydroxymethyl)glutathione dehydrogenase / alcohol dehydrogenase: B5S52_13370; acetaldehyde dehydrogenase / alcohol dehydrogenase: B5S52_11715.
- Benzoylacetyl-CoA <=> Benzoyl-CoA. Benzoylacetyl-CoA + CoA <=> Benzoyl-CoA + Acetyl-CoA (R05506, EC 2.3.1.16). Catalysed by acetyl-CoA acyltransferase: B5S52_07375, B5S52_20880.
- cis-2-Chloro-4-carboxymethylenebut-2-en-1,4-olide <=> 2-Chloromaleylacetate. cis-2-Chloro-4-carboxymethylenebut-2-en-1,4-olide + H2O <=> 2-Chloromaleylacetate (R05511, EC 3.1.1.45). Catalysed by carboxymethylenebutenolidase: B5S52_20995.
- trans-4-Carboxymethylenebut-2-en-4-olide <=> 2-Maleylacetate. trans-4-Carboxymethylenebut-2-en-4-olide + H2O <=> 2-Maleylacetate (R06838, EC 3.1.1.45). Catalysed by carboxymethylenebutenolidase: B5S52_20995.
- Urea-1-carboxylate <=> CO2. Urea-1-carboxylate + H2O <=> 2 CO2 + 2 Ammonia (R00005, EC 3.5.1.54). Catalysed by allophanate hydrolase: B5S52_10875.
- D-Mannonate <=> 2-Dehydro-3-deoxy-D-gluconate. D-Mannonate <=> 2-Dehydro-3-deoxy-D-gluconate + H2O (R05606, EC 4.2.1.8). Catalysed by mannonate dehydratase: B5S52_16575; mannonate dehydratase: B5S52_17550, B5S52_20970.
- 2,5-Dichloro-carboxymethylenebut-2-en-4-olide <=> 2,5-Dichloro-4-oxohex-2-enedioate. 2,5-Dichloro-carboxymethylenebut-2-en-4-olide + H2O <=> 2,5-Dichloro-4-oxohex-2-enedioate (R06835, EC 3.1.1.45). Catalysed by carboxymethylenebutenolidase: B5S52_20995.
- 1-Hydroxymethylnaphthalene <=> 1-Naphthaldehyde. 1-Hydroxymethylnaphthalene + NAD+ <=> 1-Naphthaldehyde + NADH + H+ (R06917, EC 1.1.1.1). Catalysed by S-(hydroxymethyl)glutathione dehydrogenase / alcohol dehydrogenase: B5S52_13370; acetaldehyde dehydrogenase / alcohol dehydrogenase: B5S52_11715.
- (2-Naphthyl)methanol <=> 2-Naphthaldehyde. (2-Naphthyl)methanol + NAD+ <=> 2-Naphthaldehyde + NADH + H+ (R06927, EC 1.1.1.1). Catalysed by S-(hydroxymethyl)glutathione dehydrogenase / alcohol dehydrogenase: B5S52_13370; acetaldehyde dehydrogenase / alcohol dehydrogenase: B5S52_11715.
- Trinitrotoluene <=> 4-Hydroxylamino-2,6-dinitrotoluene. Trinitrotoluene + 2 NADPH + 2 H+ <=> 4-Hydroxylamino-2,6-dinitrotoluene + 2 NADP+ + H2O (R08014, EC 1.-.-.-). Catalysed by nitroreductase: B5S52_13265.
- Trinitrotoluene <=> 4-Hydroxylamino-2,6-dinitrotoluene. Trinitrotoluene + 2 NADH + 2 H+ <=> 4-Hydroxylamino-2,6-dinitrotoluene + 2 NAD+ + H2O (R08017, EC 1.-.-.-). Catalysed by nitroreductase: B5S52_13265.
- Trinitrotoluene <=> 2-Hydroxylamino-4,6-dinitrotoluene. Trinitrotoluene + 2 NADH + 2 H+ <=> 2-Hydroxylamino-4,6-dinitrotoluene + 2 NAD+ + H2O (R08042, EC 1.-.-.-). Catalysed by nitroreductase: B5S52_13265.
- Nerol <=> cis-Citral. Nerol + NADP+ <=> cis-Citral + NADPH + H+ (R08083, EC 1.1.1.183). Catalysed by alcohol/geraniol dehydrogenase (NADP+): B5S52_06725.
- 5-Fluoromuconolactone <=> 2-Maleylacetate. 5-Fluoromuconolactone + H2O <=> 2-Maleylacetate + Hydrofluoric acid (R08120, EC 3.1.1.45). Catalysed by carboxymethylenebutenolidase: B5S52_20995.
- 4-Fluoromuconolactone <=> 2-Maleylacetate. 4-Fluoromuconolactone + H2O <=> 2-Maleylacetate + Hydrofluoric acid (R08121, EC 3.1.1.45). Catalysed by carboxymethylenebutenolidase: B5S52_20995.
- 2,3,5-Trichlorodienelactone <=> 2,3,5-Trichloromaleylacetate. 2,3,5-Trichlorodienelactone + H2O <=> 2,3,5-Trichloromaleylacetate (R09136, EC 3.1.1.45). Catalysed by carboxymethylenebutenolidase: B5S52_20995.
- 3-Chloro-2-methyldienelactone <=> 3-Chloro-2-methylmaleylacetate. 3-Chloro-2-methyldienelactone + H2O <=> 3-Chloro-2-methylmaleylacetate (R09220, EC 3.1.1.45). Catalysed by carboxymethylenebutenolidase: B5S52_20995.
- 2-Chloro-5-methyl-cis-dienelactone <=> 2-Chloro-5-methylmaleylacetate. 2-Chloro-5-methyl-cis-dienelactone + H2O <=> 2-Chloro-5-methylmaleylacetate (R09222, EC 3.1.1.45). Catalysed by carboxymethylenebutenolidase: B5S52_20995.
- 1D-chiro-Inositol <=> 1-Keto-D-chiro-inositol. 1D-chiro-Inositol + NAD+ <=> 1-Keto-D-chiro-inositol + NADH + H+ (R09951, EC 1.1.1.369). Catalysed by myo-inositol 2-dehydrogenase / D-chiro-inositol 1-dehydrogenase: B5S52_14840.
- Methanesulfonic acid <=> Sulfite. Methanesulfonic acid + Reduced FMN + Oxygen <=> FMN + Sulfite + H2O + Formaldehyde (R10206, EC 1.14.14.34, 1.14.14.5). Catalysed by alkanesulfonate monooxygenase: B5S52_00190.
- Oxamate <=> Ammonia + Oxalate. Oxamate + H2O <=> Oxalate + Ammonia (R11617, EC 3.5.1.126). Catalysed by oxamate amidohydrolase: B5S52_05135.
- 3,24-Dioxocholest-4-en-26-oyl-CoA <=> 3-Oxochol-4-en-24-oyl-CoA. 3,24-Dioxocholest-4-en-26-oyl-CoA + CoA <=> 3-Oxochol-4-en-24-oyl-CoA + Propanoyl-CoA (R13467, EC 2.3.1.16). Catalysed by acetyl-CoA acyltransferase: B5S52_07375, B5S52_20880.
- 3,22-Dioxochol-4-en-24-oyl-CoA <=> 3-Oxopregnene-20-carboxyl-CoA. 3,22-Dioxochol-4-en-24-oyl-CoA + CoA <=> 3-Oxopregnene-20-carboxyl-CoA + Acetyl-CoA (R13471, EC 2.3.1.16). Catalysed by acetyl-CoA acyltransferase: B5S52_07375, B5S52_20880.
- 3-[(3aS,4S,5R,7aS)-5-Hydroxy-7a-methyl-1-oxooctahydro-1H-inden-4-yl]-3-oxopropanoyl-CoA <=> (3aS,4S,5R,7aS)-5-Hydroxy-7a-methyl-1-oxooctahydro-1H-indene-4-carboxyl-CoA + Acetyl-CoA. 3-[(3aS,4S,5R,7aS)-5-Hydroxy-7a-methyl-1-oxooctahydro-1H-inden-4-yl]-3-oxopropanoyl-CoA + CoA <=> (3aS,4S,5R,7aS)-5-Hydroxy-7a-methyl-1-oxooctahydro-1H-indene-4-carboxyl-CoA + Acetyl-CoA (R13479, EC 2.3.1.16). Catalysed by acetyl-CoA acyltransferase: B5S52_07375, B5S52_20880.
- 9-Carboxy-6-methyl-3,7-dioxononanoyl-CoA <=> 7-Carboxy-4-methyl-5-oxoheptanoyl-CoA. 9-Carboxy-6-methyl-3,7-dioxononanoyl-CoA + CoA <=> 7-Carboxy-4-methyl-5-oxoheptanoyl-CoA + Acetyl-CoA (R13483, EC 2.3.1.16). Catalysed by acetyl-CoA acyltransferase: B5S52_07375, B5S52_20880.
- Guanidine <=> Carboxyguanidine. ATP + Guanidine + HCO3- <=> ADP + Orthophosphate + Carboxyguanidine (R13626, EC 6.3.4.26). Catalysed by urea/guanidine carboxylase: B5S52_09795, B5S52_10880.
- Carboxyguanidine <=> Urea-1-carboxylate. Carboxyguanidine + H2O <=> Urea-1-carboxylate + Ammonia (R13628, EC 3.5.1.140). Catalysed by carboxyguanidine deiminase: B5S52_09785; carboxyguanidine deiminase: B5S52_09790.

Other genes on the map
- B5S52_01610: 5-keto-4-deoxyuronate isomerase [K01815; EC 5.3.1.17]
- B5S52_06490: ferredoxin, 2Fe-2S type, ISC system [K04755]
- B5S52_12120: pectin degradation protein [K26933; EC 4.2.99.25]

Modules complete in this genome
- Pentose phosphate pathway (Pentose phosphate cycle) (M00004)
- Pentose phosphate pathway, oxidative phase, glucose-6P => ribulose-5P (M00006)
- Pentose phosphate pathway, non-oxidative phase, fructose-6P => ribose-5P (M00007)
- Assimilatory sulfate reduction, sulfate => H2S (M00176)
- Assimilatory nitrate reduction, nitrate => ammonia (M00531)
- Dissimilatory nitrate reduction, nitrate => ammonia (M00530)
- Galacturonate degradation, bacteria, galacturonate => pyruvate + glyceraldehyde-3P (M00631)
- Phosphate acetyltransferase-acetate kinase pathway, acetyl-CoA => acetate (M00579)
- CAM (Crassulacean acid metabolism), dark (M00168)
